One subsystem of ModelinRefCondition_rib_D_c (bgoli/cbmpy-dev), a genome-scale metabolic model of an organism or community that the file does not name: 67 reactions.
The model file names no subsystems; reactions are grouped by the subsystem or pathway that their identifiers have in BiGG, VMH, KEGG or MetaCyc, so a group may be only a fragment of its pathway.

reaction | equation | compartment | EC | gene rule | PMID
thiamine kinase | ATP + Thiamin → ADP + H+ + Thiamin monophosphate | cytosol | 2.7.1.89 | - | -
4-amino-4-deoxychorismate synthase | L-Glutamine + chorismate → L-Glutamate + 4-amino-4-deoxychorismate | cytosol | 2.6.1.85 | - | -
4-aminobenzoate synthase | 4-amino-4-deoxychorismate → H+ + Pyruvate + 4-Aminobenzoate | cytosol | 4.1.3.38 | - | -
1-deoxy-D-xylulose 5-phosphate synthase | H+ + Pyruvate + Glyceraldehyde 3-phosphate → CO2 + 1-deoxy-D-xylulose 5-phosphate | cytosol | 2.2.1.7 | - | -
thiazole phosphate synthesis | ATP + L-Cysteine + 1-deoxy-D-xylulose 5-phosphate + L-Tyrosine → H+ + CO2 + H2O + Diphosphate + AMP + L-Alanine + 4-Hydroxy-benzyl alcohol + 4-Methyl-5-(2-phosphoethyl)-thiazole | cytosol | - | - | -
thiamine-phosphate diphosphorylase | H+ + 4-Methyl-5-(2-phosphoethyl)-thiazole + 2-Methyl-4-amino-5-hydroxymethylpyrimidine diphosphate → Diphosphate + Thiamin monophosphate | cytosol | 2.5.1.3 | - | -
8-amino-7-oxononanoate synthase | H+ + L-Alanine + Pimeloyl-CoA ⇌ CO2 + CoA + 8-Amino-7-oxononanoate | cytosol | 2.3.1.47 | - | -
Pyridoxine 5'-phosphate synthase | NAD+ + 1-deoxy-D-xylulose 5-phosphate + O-Phospho-4-hydroxy-L-threonine → H+ + NADH + CO2 + 2 H2O + Phosphate + Pyridoxine 5'-phosphate | cytosol | - | - | -
1-deoxy-D-xylulose reductoisomerase | H+ + NADPH + 1-deoxy-D-xylulose 5-phosphate → NADP+ + 2-C-methyl-D-erythritol 4-phosphate | cytosol | 1.1.1.267 | - | -
2-C-methyl-D-erythritol 4-phosphate cytidylyltransferase | H+ + CTP + 2-C-methyl-D-erythritol 4-phosphate → Diphosphate + 4-(cytidine 5'-diphospho)-2-C-methyl-D-erythritol | cytosol | 2.7.7.60 | - | -
4-(cytidine 5'-diphospho)-2-C-methyl-D-erythritol kinase | ATP + 4-(cytidine 5'-diphospho)-2-C-methyl-D-erythritol → ADP + H+ + 2-phospho-4-(cytidine 5'-diphospho)-2-C-methyl-D-erythritol | cytosol | 2.7.1.148 | - | -
2-C-methyl-D-erythritol 2,4-cyclodiphosphate synthase | 2-phospho-4-(cytidine 5'-diphospho)-2-C-methyl-D-erythritol → CMP + 2-C-methyl-D-erythritol 2,4-cyclodiphosphate | cytosol | 4.6.1.12 | - | -
Glutamyl-tRNA synthetase | ATP + L-Glutamate + tRNA (Glu) → Diphosphate + AMP + L-Glutamyl-tRNA(Glu) | cytosol | 6.1.1, 6.1.1.17, 6.1.1.24 | - | -
glutamyl-tRNA reductase | H+ + NADPH + L-Glutamyl-tRNA(Glu) → NADP+ + L-Glutamate 1-semialdehyde + tRNA (Glu) | cytosol | 1.2.1.70 | - | -
gamma-glutamylcysteine synthetase | ATP + L-Glutamate + L-Cysteine → ADP + H+ + Phosphate + gamma-L-Glutamyl-L-cysteine | cytosol | 6.3.2.2 | - | -
glutathione synthetase | ATP + Glycine + gamma-L-Glutamyl-L-cysteine → ADP + H+ + Phosphate + Reduced glutathione | cytosol | 6.3.2.3 | - | -
dihydrofolate synthase | ATP + L-Glutamate + Dihydropteroate → ADP + H+ + Phosphate + 7,8-Dihydrofolate | cytosol | 6.3.2.12, 6.3.2.17 | - | -
dihydrofolate reductase | H+ + NADPH + 7,8-Dihydrofolate ⇌ NADP+ + 5,6,7,8-Tetrahydrofolate | cytosol | 1.5.1.3 | - | -
aspartate 1-decarboxylase | H+ + L-Aspartate → CO2 + beta-Alanine | cytosol | 4.1.1.11, 4.1.1.15 | - | -
pantothenate synthase | ATP + beta-Alanine + (R)-Pantoate → H+ + Diphosphate + AMP + (R)-Pantothenate | cytosol | 6.3.2.1 | - | -
pantothenate kinase | ATP + (R)-Pantothenate → ADP + H+ + D-4'-Phosphopantothenate | cytosol | 2.7.1.33 | - | -
dephospho-CoA kinase | ATP + Dephospho-CoA → ADP + H+ + CoA | cytosol | 2.7.1.24 | - | -
isochorismate synthase | chorismate ⇌ Isochorismate | cytosol | 5.4.4.2 | - | -
2-succinyl-6-hydroxy-2,4-cyclohexadiene 1-carboxylate synthase | Isochorismate + Succinate semialdehyde-thiamin diphosphate anion → Pyruvate + Thiamine diphosphate + 2-Succinyl-6-hydroxy-2,4-cyclohexadiene-1-carboxylate | cytosol | - | - | -
O-succinylbenzoate-CoA synthase | 2-Succinyl-6-hydroxy-2,4-cyclohexadiene-1-carboxylate → H2O + o-Succinylbenzoate | cytosol | 4.2.1.113 | - | -
o-succinylbenzoate-CoA ligase | ATP + CoA + o-Succinylbenzoate → Diphosphate + AMP + O-Succinylbenzoyl-CoA | cytosol | 6.2.1.26 | - | -
naphthoate synthase | O-Succinylbenzoyl-CoA → CoA + 1,4-Dihydroxy-2-naphthoate | cytosol | 4.1.3.36 | - | -
2-oxoglutarate decarboxylase | H+ + 2-Oxoglutarate + Thiamine diphosphate → CO2 + Succinate semialdehyde-thiamin diphosphate anion | cytosol | 4.1.1.71 | - | -
nicotinamide-nucleotide adenylyltransferase | ATP + H+ + NMN → NAD+ + Diphosphate | cytosol | 2.7.7.1, 2.7.7.18 | - | -
Biotin synthase | S-Adenosyl-L-methionine + Dethiobiotin + Sulfur → H+ + Biotin + 5'-Deoxyadenosine + L-Methionine | cytosol | 2.8.1.6 | - | -
isopentenyl-diphosphate D-isomerase | Isopentenyl diphosphate ⇌ Dimethylallyl diphosphate | cytosol | 5.3.3.2 | - | -
dimethylallyltranstransferase | Dimethylallyl diphosphate + Isopentenyl diphosphate → Diphosphate + Geranyl diphosphate | cytosol | 2.5.1.1 | - | -
geranyltranstransferase | Isopentenyl diphosphate + Geranyl diphosphate → Diphosphate + Farnesyl diphosphate | cytosol | 2.5.1.10 | - | -
Heme O synthase | H2O + Protoheme + Farnesyl diphosphate → Diphosphate + Heme O | cytosol | 2.5.1.- | - | -
Heme A synthase | H2O + Heme O → 4 H+ + Heme A | cytosol | 1.3 | - | -
Adenosyl cobinamide phosphate guanyltransferase | H+ + Adenosyl cobinamide phosphate + GTP → Adenosine-GDP-cobinamide + Diphosphate | cytosol | 2.7.7.62 | - | -
Adenosylcobalamin 5'-phosphate synthase | Adenosine-GDP-cobinamide + N1-(alpha-D-ribosyl)-5,6-dimethylbenzimidazole → H+ + Adenosylcobalamin + GMP | cytosol | 2.7.8.26 | - | -
NAD nucleosidase | NAD+ + H2O → H+ + ADPribose + Nicotinamide | cytosol | 3.2.2.5, 3.2.2.6, 3.5.1.- | - | -
L-aspartate oxidase | O2 + L-Aspartate → H+ + Hydrogen peroxide + Iminoaspartate | cytosol | 1.4.3.16 | - | -
quinolinate synthase | Iminoaspartate + Dihydroxyacetone phosphate → 2 H2O + Phosphate + Quinolinate | cytosol | 2.5.1.72 | - | -
nicotinate-nucleotide diphosphorylase (carboxylating) | 2 H+ + 5-Phospho-alpha-D-ribose 1-diphosphate + Quinolinate → CO2 + Diphosphate + Nicotinate D-ribonucleotide | cytosol | 2.4.2.19 | - | -
5-amino-6-(5-phosphoribosylamino)uracil reductase | H+ + NADPH + 5-Amino-6-(5'-phosphoribosylamino)uracil → NADP+ + 5-Amino-6-(5'-phosphoribitylamino)uracil | cytosol | 1.1.1.193 | - | -
pyrimidine phosphatase | H2O + 5-Amino-6-(5'-phosphoribitylamino)uracil → Phosphate + 4-(1-D-Ribitylamino)-5-aminouracil | cytosol | 3.1.3.-, 3.1.3.104 | - | -
riboflavin synthase | 3,4-dihydroxy-2-butanone 4-phosphate + 4-(1-D-Ribitylamino)-5-aminouracil → 2 H2O + Phosphate + 6,7-Dimethyl-8-(1-D-ribityl)lumazine | cytosol | 2.5.1.78, 2.5.1.9 | - | -
riboflavin synthase(b) | 2 6,7-Dimethyl-8-(1-D-ribityl)lumazine → Riboflavin + 4-(1-D-Ribitylamino)-5-aminouracil | cytosol | 2.5.1.9 | - | -
riboflavin kinase | ATP + Riboflavin → ADP + H+ + FMN | cytosol | 2.7.1.26 | - | -
FMN adenylyltransferase | ATP + H+ + FMN → Diphosphate + FAD | cytosol | 2.7.7.2 | - | -
3,4-Dihydroxy-2-butanone-4-phosphate synthase | D-Ribulose 5-phosphate → H+ + 3,4-dihydroxy-2-butanone 4-phosphate + Formate | cytosol | 4.1.99.12 | - | -
phosphopantothenoylcysteine decarboxylase | H+ + N-((R)-4-Phosphopantothenoyl)-L-cysteine → CO2 + Pantetheine 4'-phosphate | cytosol | 4.1.1.36 | - | -
3-methyl-2-oxobutanoate hydroxymethyltransferase | H2O + 3-Methyl-2-oxobutanoate + 5,10-Methylenetetrahydrofolate → 5,6,7,8-Tetrahydrofolate + 2-Dehydropantoate | cytosol | 2.1.2.11 | - | -
2-dehydropantoate 2-reductase | H+ + NADPH + 2-Dehydropantoate → NADP+ + (R)-Pantoate | cytosol | 1.1.1.169 | - | -
porphobilinogen synthase | 2 5-Amino-4-oxopentanoate → H+ + 2 H2O + Porphobilinogen | cytosol | 4.2.1.24 | - | -
hydroxymethylbilane synthase | H2O + 4 Porphobilinogen → 4 Ammonium + Hydroxymethylbilane | cytosol | 2.5.1.61, 4.3.1.8 | - | -
uroporphyrinogen-III synthase | Hydroxymethylbilane → H2O + Uroporphyrinogen III | cytosol | 4.2.1.75 | - | -
uroporphyrinogen methyltransferase | 2 S-Adenosyl-L-methionine + Uroporphyrinogen III → H+ + 2 S-Adenosyl-L-homocysteine + dihydrosirohydrochlorin | cytosol | 2.1.1.107 | - | -
uroporphyrinogen decarboxylase (uroporphyrinogen III) | 4 H+ + Uroporphyrinogen III → 4 CO2 + Coproporphyrinogen III | cytosol | 4.1.1.37 | - | -
coproporphyrinogen oxidase (O2 required) | 2 H+ + O2 + Coproporphyrinogen III → 2 CO2 + 2 H2O + Protoporphyrinogen IX | cytosol | 1.3.3.3 | - | -
protoporphyrinogen oxidase (aerobic) | 1.5 O2 + Protoporphyrinogen IX → 3 H2O + Protoporphyrin | cytosol | 1.3.3.4 | - | -
Ferrochelatase | Fe2+ + Protoporphyrin → 2 H+ + Protoheme | cytosol | 4.99.1.1 | - | -
Oxygen Independent coproporphyrinogen-III oxidase | 2 S-Adenosyl-L-methionine + Coproporphyrinogen III → 2 CO2 + 2 5'-Deoxyadenosine + 2 L-Methionine + Protoporphyrinogen IX | cytosol | 1.3.98.3, 1.3.99.22 | - | -
pyridoxamine 5'-phosphate oxidase | O2 + H2O + Pyridoxamine 5'-phosphate → Ammonium + Hydrogen peroxide + Pyridoxal 5'-phosphate | cytosol | 1.4.3.5 | - | -
Octaprenyl-hydroxybenzoate decarboxylase | H+ + 3-Octaprenyl-4-hydroxybenzoate → CO2 + 2-Octaprenylphenol | cytosol | 4.1.1.98 | - | -
NAD kinase | ATP + NAD+ → ADP + H+ + NADP+ | cytosol | 2.7.1.23 | - | -
adenosylcobyric acid synthase (glutamine-hydrolysing) | 4 ATP + 4 H2O + Adenosyl cobyrinate diamide + 4 L-Glutamine → 4 ADP + 4 H+ + 4 Phosphate + 4 L-Glutamate + Adenosyl cobyrinate hexaamide, Adenosylcobyric acid | cytosol | 6.3.5.10 | - | -
GTP cyclohydrolase I | H2O + GTP → H+ + Formate + 2-Amino-4-hydroxy-6-(erythro-1,2,3-trihydroxypropyl)dihydropteridine triphosphate | cytosol | 3.5.4.16 | - | -
Dihydroneopterin triphosphate pyrophosphatase | H2O + 2-Amino-4-hydroxy-6-(erythro-1,2,3-trihydroxypropyl)dihydropteridine triphosphate → H+ + Diphosphate + Dihydroneopterin monophosphate | cytosol | 3.6.1.67 | - | -
Dihydroneopterin monophosphate dephosphorylase | H2O + Dihydroneopterin monophosphate → Phosphate + Dihydroneopterin | cytosol | 3.6.1, 3.6.1.- | - | -

Subsystem: Cofactor and Prosthetic Group Biosynthesis